One subsystem of miBC2022_Adlercreutzia_murintestinalis_DSM112345-draft (thh32/MiMiC2), a genome-scale metabolic model of an organism or community that the file does not name: 4 reactions and 2 genes.

1. NAD+ phosphohydrolase, EC 3.6.1.23, 3.6.1.9, 3.6.1.19
   H2O + NAD → 2 H+ + AMP + Nicotinamide ribonucleotide  (cytosol)
   Genes: NODE_8_length_92027_cov_14.737673_72938_72159

2. Nicotinate D-ribonucleotide:diphosphate phosphoribosyltransferase, EC 6.3.4.21, 2.4.2.11
   PRPP + Niacin → PPi + Nicotinate ribonucleotide  (cytosol)
   Genes: NODE_5_length_114693_cov_14.935855_108001_109380

3. Deamino-NAD+ nucleotidohydrolase, EC 3.6.1.23, 3.6.1.9, 3.6.1.19
   H2O + Deamido-NAD → 2 H+ + AMP + Nicotinate ribonucleotide  (cytosol)
   Genes: NODE_8_length_92027_cov_14.737673_72938_72159

4. nicotinic acid mononucleotide pyrophosphorylase, EC 6.3.4.21, 2.4.2.11
   H2O + ATP + PRPP + Niacin → H+ + ADP + Phosphate + PPi + Nicotinate ribonucleotide  (cytosol)
   Genes: NODE_5_length_114693_cov_14.935855_108001_109380

Subsystem: NAD salvage pathway I (PNC VI cycle)